Urea cycle in Escherichia coli P0304777 1
Subsystem of AGORA2 Escherichia coli P0304777 1, a genome-scale metabolic model of Escherichia coli P0304777 1, version 2.01. It holds 7 reactions and 10 genes.

1. N-acetylglutamate synthase, EC 2.3.1.1
   Acetyl-CoA + L-glutamate => N-acetyl-L-glutamate(2-) + CoA + H+  (cytosol)
   Genes: 1116163.3.3097_1.peg
   MetaNetX MNXR30582

2. Acetylornithine deacetylase, reversible, EC 3.5.1.14, 3.5.1.16
   N(2)-acetyl-L-ornithine + H2O <=> Acetate + Ornithine  (cytosol)
   Genes: 1116163.3.1312_14.peg or 1116163.3.1930_10.peg or 1116163.3.2922_14.peg or 1116163.3.3696.peg
   MetaNetX MNXR30607

3. ornithine carbamoyltransferase, EC 2.1.3.3
   Carbamoyl phosphate + Ornithine <=> L-citrulline + H+ + phosphate  (cytosol)
   Genes: 1116163.3.4732_21.peg
   MetaNetX MNXR51003

4. Ornithine Decarboxylase, EC 4.1.1.17
   H+ + Ornithine => CO2 + Putrescine  (cytosol)
   Genes: ECP03047771_RS16560 or ECP03047771_RS03015
   Rhea 22967; KEGG R00670; MetaNetX MNXR102209

5. Spermidine Synthase, EC 2.5.1.16
   S-Adenosylmethioninamine + Putrescine => 5-Methylthioadenosine + H+ + Spermidine  (cytosol)
   Genes: ECP03047771_RS25165
   KEGG R01920; MetaNetX MNXR95860

6. N-acetyl-g-glutamyl-phosphate reductase, EC 1.2.1.38
   2-acetamido-5-oxopentanoate + NADP+ + phosphate <=> N-acetyl-L-gamma-glutamyl phosphate(3-) + H+ + NADPH  (cytosol)
   Genes: 1116163.3.4408.peg
   MetaNetX MNXR571

7. L-Glutamate 5-Semialdehyde Dehydratase (Spontaneous)
   L-Glutamate 5-semialdehyde => 1-Pyrroline-5-carboxylate + H2O + H+  (cytosol)
   Rhea 28237; KEGG R03314; MetaNetX MNXR99897

Genes: 1116163.3.3097_1.peg, 1116163.3.1312_14.peg, 1116163.3.1930_10.peg, 1116163.3.2922_14.peg, 1116163.3.3696.peg, 1116163.3.4408.peg, 1116163.3.4732_21.peg, ECP03047771_RS16560, ECP03047771_RS03015, ECP03047771_RS25165